coenzyme A biosynthesis II (eukaryotic) in Ectocarpus
Subsystem of phaeogem Ectocarpus sp2 MALE, a genome-scale metabolic model of Ectocarpus. It holds 4 reactions and 9 genes.

1. (R)-4'-Phosphopantothenate:L-cysteine ligase
   (R)-4'-phosphopantothenate + L-cysteine + ATP → H+ + (R)-4'-phosphopantothenoyl-L-cysteine + diphosphate + AMP  (cytosol)
   Genes: (Ecto_sp2_M_contig12227_1669_1) or (Ecto_sp2_M_contig13390_2420_1)

2. N-[(R)-4'-Phosphopantothenoyl]-L-cysteine carboxy-lyase
   H+ + (R)-4'-phosphopantothenoyl-L-cysteine → 4'-phosphopantetheine + CO2  (cytosol)
   Genes: (Ecto_sp2_M_contig4979_11356_1) or (Ecto_sp2_M_contig1129_1000_1) or (Ecto_sp2_M_contig1389_2737_1) or (Ecto_sp2_M_contig78_14803_1)

3. ATP:pantetheine-4'-phosphate adenylyltransferase
   H+ + 4'-phosphopantetheine + ATP → 3'-dephospho-CoA + diphosphate  (cytosol)
   Genes: (Ecto_sp2_M_contig541_11979_1) or (Ecto_sp2_M_contig147_3204_1) or (Ecto_sp2_M_contig186_4970_1)

4. ATP:dephospho-CoA 3'-phosphotransferase
   3'-dephospho-CoA + ATP → coenzyme A + ADP + H+  (cytosol)
   Genes: (Ecto_sp2_M_contig541_11979_1) or (Ecto_sp2_M_contig147_3204_1)